Anaplasma marginale str. St. Maries (ModelSEED/ProjectNotebooks): genome-scale metabolic model of Anaplasma marginale str. St. Maries
File Anaplasma marginale str. St. Maries.xml in the GitHub repository ModelSEED/ProjectNotebooks.

The model has 665 reactions, 696 metabolites and 342 genes. Metabolites by compartment: cytosol 663, extracellular space 33.
The model file names no subsystems; reactions are grouped by the subsystem or pathway that their identifiers have in BiGG, VMH, KEGG or MetaCyc, so a group may be only a fragment of its pathway.

Subsystems (reactions, genes):
- Reactions with no subsystem: 241, 152
- Transport: 37, 35
- Exchange and demand reactions: 34, 0
- Fatty acid biosynthesis: 31, 6
- Pyrimidine metabolism: 28, 24
- Purine metabolism: 28, 20
- Lipopolysaccharide biosynthesis: 18, 2
- Fatty acid elongation: 12, 1
- Pantothenate and CoA biosynthesis: 12, 9
- Terpenoid backbone biosynthesis: 12, 8
- Citrate cycle (TCA cycle): 11, 10
- Folate biosynthesis: 11, 6
- Glycolysis / Gluconeogenesis: 10, 9
- Porphyrin and chlorophyll metabolism: 10, 9
- Riboflavin metabolism: 9, 7
- Arginine and proline metabolism: 9, 6
- Valine, leucine and isoleucine degradation: 9, 2
- Lysine biosynthesis: 9, 7
- Glycine, serine and threonine metabolism: 8, 8
- Nicotinate and nicotinamide metabolism: 8, 6
- Ubiquinone and other terpenoid-quinone biosynthesis: 8, 8
- Alanine, aspartate and glutamate metabolism: 8, 10
- Thiamine metabolism: 7, 5
- Vitamin B6 metabolism: 6, 4
- One carbon pool by folate: 6, 4
- Peptidoglycan biosynthesis: 6, 4
- Valine, leucine and isoleucine biosynthesis: 5, 2
- Streptomycin biosynthesis: 5, 3
- Pentose phosphate pathway: 5, 5
- Amino sugar and nucleotide sugar metabolism: 5, 4
- Cysteine and methionine metabolism: 4, 3
- Biotin metabolism: 3, 3
- Glutathione metabolism: 3, 4
- Pyruvate metabolism: 3, 3
- D-Glutamine and D-glutamate metabolism: 3, 4
- D-Alanine metabolism: 2, 2
- Glycerophospholipid metabolism: 2, 1
- Methane metabolism: 2, 2
- Carbon fixation in photosynthetic organisms: 2, 2
- Inositol phosphate metabolism: 2, 1
- Phenylalanine metabolism: 2, 2
- beta-Alanine metabolism: 2, 2
- Fatty Acid Degradation: 2, 1
- Lipid A-core biosynthesis (E. coli K-12): 2, 1
- ophiobolin F biosynthesis: 1, 2
- superpathway of histidine, purine, and pyrimidine biosynthesis: 1, 1
- Nitrogen metabolism: 1, 0
- Lysine degradation: 1, 0
- L-lysine biosynthesis I: 1, 1
- Tropane, piperidine and pyridine alkaloid biosynthesis: 1, 0
- Pentose and glucuronate interconversions: 1, 1
- rubber biosynthesis: 1, 1
- Glyoxylate and dicarboxylate metabolism: 1, 1
- aerobic respiration I (cytochrome c): 1, 3
- superoxide radicals degradation: 1, 1
- superpathway of phospholipid biosynthesis I (bacteria): 1, 2
- Glycerolipid metabolism: 1, 1
- superpathway of (Kdo)2-lipid A biosynthesis: 1, 1
- Phenylalanine, tyrosine and tryptophan biosynthesis: 1, 1
- superpathway of chorismate metabolism: 1, 1
- Carbon fixation pathways in prokaryotes: 1, 3
- L-leucine degradation I: 1, 1
- ATP biosynthesis: 1, 8
- (aminomethyl)phosphonate degradation: 1, 1
- aminopropanol phosphate biosynthesis II: 1, 0
- Benzoate degradation: 1, 1
- superpathway of purine nucleotides de novo biosynthesis II: 1, 1

Biomass reaction Biomass: 6.74764e-05 K+ + 6.59544e-06 S-Adenosyl-L-methionine + 7.37137e-06 ACP + 5.06073e-06 GTP + 4.17711e-05 Cu2+ + 7.26956e-06 GMP + 5.94036e-06 Tetrahydrofolate + 1.67336e-05 phosphatidylethanolamine dioctadecanoyl + 0.025 DNA + 0.5 Protein + 1.60875e-05 Phosphatidylglycerol dioctadecanoyl + 1.66889e-05 Dianteisoheptadecanoylphosphatidylglycerol + 4.4603e-05 Co2+ + 6.22123e-06 TPP + 8.59993e-06 GSH + 6.57895e-05 Ca2+ + 0.05 mRNA + 7.5188e-05 Cl- + 3.62476e-06 Ubiquinone-8 + 4.69925e-05 Fe2+ + 8.17261e-06 CMP + 2.74123e-05 Sulfate + 7.60572e-06 AMP + 3.15338e-05 Peptidoglycan polymer (n subunits) + 5.48246e-06 CTP + 6.76407e-05 Bactoprenyl diphosphate + 4.78469e-05 Mn2+ + 1.66889e-05 Diisoheptadecanoylphosphatidylglycerol + 1.49522e-05 PPi + 40 ATP + 1.73853e-05 Dianteisoheptadecanoylphosphatidylethanolamine + 1.49844e-05 core oligosaccharide lipid A + 0.000109649 Mg + 3.55139e-06 NADP + 6.56254e-06 CDP + 5.9673e-06 GDP + 3.44448e-06 CoA + 3.36089e-06 FAD + 40 H2O + 4.28596e-06 Heme + 4.69925e-05 fe3 + 5.58722e-06 10-Formyltetrahydrofolate + 6.99888e-06 Riboflavin + 1.73853e-05 Diisoheptadecanoylphosphatidylethanolamine + 4.04858e-05 Zn2+ + 3.97519e-06 NAD + 1.06975e-05 Pyridoxal phosphate + 5.75838e-06 5-Methyltetrahydrofolate => 40 Phosphate + 3.15338e-05 Peptidoglycan polymer (n-1 subunits) + Biomass + 40 H+ + 7.37137e-06 apo-ACP + 40 ADP